Path2Models BMID000000142118: Alanine, aspartate and glutamate metabolism
Organism: Sinorhizobium meliloti GR4
31 reactions and 44 genes.
The model assigns no subsystems; reactions are grouped by the KEGG pathway of their KEGG reaction, so a group may be only a fragment of its pathway. Arrows are two-way because the pipeline did not curate directions.

1. 5-phosphoribosylamine:diphosphate phospho-alpha-D-ribosyltransferase (glutamate-amidating) (MNXR55597_i), EC 2.4.2.14
   H2O + L-glutamine zwitterion + 5-phosphoribosyl diphosphate <=> diphosphate(3-) + 5-phosphonato-D-ribosylaminium(1-) + L-glutamate  (intracellular)
   Genes: C770_GR4Chr1133

2. hydrogen-carbonate:L-glutamine amido-ligase (ADP-forming, carbamate-phosphorylating) (MNXR33037_i), EC 6.3.5.5
   H2O + 2 ATP + L-glutamine zwitterion + bicarbonate <=> 2 H(+) + carbamoyl phosphate(2-) + 2 ADP + L-glutamate + phosphate  (intracellular)
   Genes: C770_GR4Chr1601 or C770_GR4Chr2426 or C770_RS29925 [C770_GR4pD0844]

3. carbamoyl-phosphate:L-aspartate carbamoyltransferase (MNXR856_i), EC 2.1.3.2
   H(+) + N-carbamoyl-L-aspartate(2-) + phosphate <=> carbamoyl phosphate(2-) + L-aspartate(1-)  (intracellular)
   Genes: C770_GR4Chr1320

4. IMP:L-aspartate ligase (GDP-forming) (MNXR54990_i), EC 6.3.4.4
   H(+) + IMP(2-) + L-aspartate(1-) + GTP <=> 2 H(+) + GDP(2-) + N(6)-(1,2-dicarboxylatoethyl)-AMP(4-) + phosphate  (intracellular)
   Genes: C770_GR4Chr2852

5. N6-(1,2-dicarboxyethyl)AMP AMP-lyase (fumarate-forming) (MNXR514_i), EC 4.3.2.2
   AMP + fumarate(2-) <=> N(6)-(1,2-dicarboxylatoethyl)-AMP(4-)  (intracellular)
   Genes: C770_GR4Chr1810

6. L-aspartate:L-glutamine amido-ligase (AMP-forming) (MNXR33036_i), EC 6.3.5.4
   H2O + ATP + L-glutamine zwitterion + L-aspartate(1-) <=> H(+) + diphosphate(3-) + AMP + L-asparagine zwitterion + L-glutamate  (intracellular)
   Genes: C770_RS27020 [C770_GR4pD0256] or C770_RS29935 [C770_GR4pD0846] or C770_RS31415 [C770_GR4pD1141] or C770_GR4Chr2549 or C770_GR4Chr2937 or C770_GR4Chr2938

7. L-aspartate:ammonia ligase (AMP-forming) (MNXR844_i), EC 6.3.1.1, 6.3.5.4
   H(+) + diphosphate(3-) + AMP + L-asparagine zwitterion <=> NH4(+) + ATP + L-aspartate(1-)  (intracellular)
   Genes: C770_RS27020 [C770_GR4pD0256] or C770_RS29935 [C770_GR4pD0846] or C770_RS31415 [C770_GR4pD1141]

8. aspartate racemase (MNXR6487_i), EC 5.1.1.13
   D-aspartate(1-) <=> L-aspartate(1-)  (intracellular)
   Genes: C770_GR4Chr2134

9. L-Aspartic acid:oxygen oxidoreductase (deaminating) (MNXR863_i), EC 1.4.3.15, 1.4.3.16, 1.4.3.2
   H2O + dioxygen + L-aspartate(1-) <=> NH4(+) + hydrogen peroxide + oxaloacetate  (intracellular)
   Genes: C770_GR4Chr1103

10. L-Alanine:NAD+ oxidoreductase (deaminating) (MNXR621_i), EC 1.4.1.1
   H2O + L-alanine zwitterion + NAD(+) <=> H(+) + NADH(2-) + NH4(+) + pyruvate  (intracellular)
   Genes: C770_GR4Chr1661 or C770_RS21675 [C770_GR4pC0561]

11. Succinate-semialdehyde:NAD+ oxidoreductase (MNXR4909_i), EC 1.2.1.16, 1.2.1.24
   2 H(+) + NADH(2-) + succinate(2-) <=> 4-oxobutanoate + H2O + NAD(+)  (intracellular)
   Genes: C770_RS18575 [C770_GR4pB164] or gabD [C770_GR4pC0380] or gabD [C770_GR4pC1051] or C770_RS24935 [C770_GR4pC1292] or gabD [C770_GR4pD0726] or C770_RS31825 [C770_GR4pD1224]

12. L-glutamate:NAD+ oxidoreductase (transaminating) (MNXR31608_i), EC 1.4.1.14
   H(+) + NADH(2-) + 2-oxoglutarate + L-glutamine zwitterion <=> NAD(+) + 2 L-glutamate  (intracellular)
   Genes: C770_GR4Chr2549 or C770_GR4Chr2937 or C770_GR4Chr2938 or C770_GR4Chr2430 or C770_GR4Chr3382 or C770_GR4Chr3411 or C770_RS25020 [C770_GR4pC1309] or C770_RS27020 [C770_GR4pD0256] or C770_RS29935 [C770_GR4pD0846] or C770_RS31415 [C770_GR4pD1141]

13. L-Aspartate:2-oxoglutarate aminotransferase (MNXR32641_i), EC 2.6.1.1
   oxaloacetate + L-glutamate <=> 2-oxoglutarate + L-aspartate(1-)  (intracellular)
   Genes: C770_GR4Chr2430 or C770_GR4Chr3382

14. L-Glutamate:NADP+ oxidoreductase (transaminating) (MNXR31609_i), EC 1.4.1.13
   H(+) + 2-oxoglutarate + L-glutamine zwitterion + NADPH <=> NADP(+) + 2 L-glutamate  (intracellular)
   Genes: C770_GR4Chr2549 or C770_GR4Chr2937 or C770_GR4Chr2938 or C770_GR4Chr2430 or C770_GR4Chr3382 or C770_GR4Chr3411 or C770_RS25020 [C770_GR4pC1309] or C770_RS27020 [C770_GR4pD0256] or C770_RS29935 [C770_GR4pD0846] or C770_RS31415 [C770_GR4pD1141]

15. L-glutamate:NAD+ oxidoreductase (deaminating) (MNXR32818_i), EC 1.4.1.2, 1.4.1.3, 1.4.1.4
   H2O + NAD(+) + L-glutamate <=> H(+) + NADH(2-) + NH4(+) + 2-oxoglutarate  (intracellular)
   Genes: C770_GR4Chr3411 or C770_RS25020 [C770_GR4pC1309] or C770_GR4Chr2430 or C770_GR4Chr2549 or C770_GR4Chr2937 or C770_GR4Chr2938 or C770_GR4Chr3382

16. L-Glutamate:NADP+ oxidoreductase (deaminating) (MNXR33333_i), EC 1.4.1.13, 1.4.1.2, 1.4.1.3, 1.4.1.4
   H2O + NADP(+) + L-glutamate <=> H(+) + NH4(+) + 2-oxoglutarate + NADPH  (intracellular)
   Genes: C770_RS25020 [C770_GR4pC1309] or C770_GR4Chr2430 or C770_GR4Chr2549 or C770_GR4Chr2937 or C770_GR4Chr2938 or C770_GR4Chr3382 or C770_GR4Chr3411

17. 4-aminobutanoate:2-oxoglutarate aminotransferase (MNXR30569_i), EC 2.6.1.19
   4-oxobutanoate + L-glutamate <=> 4-aminobutanoate + 2-oxoglutarate  (intracellular)
   Genes: C770_GR4Chr2691 or C770_RS29345 [C770_GR4pD0725] or C770_RS31820 [C770_GR4pD1223]

18. 4-aminobutyrate transaminase (pyruvate dependent) (MNXR22781_i), EC 2.6.1.-, 2.6.1.96
   4-oxobutanoate + L-alanine zwitterion <=> 4-aminobutanoate + pyruvate  (intracellular)
   Genes: C770_RS31820 [C770_GR4pD1223] or C770_GR4Chr2691 or C770_RS29345 [C770_GR4pD0725]

19. L-Alanine:glyoxylate aminotransferase (MNXR574_i), EC 2.6.1.44
   pyruvate + glycine <=> L-alanine zwitterion + glyoxylate  (intracellular)
   Genes: C770_RS21675 [C770_GR4pC0561] or C770_GR4Chr1661

20. L-Alanine:2-oxoglutarate aminotransferase (MNXR32635_i), EC 2.6.1.2
   pyruvate + L-glutamate <=> 2-oxoglutarate + L-alanine zwitterion  (intracellular)
   Genes: C770_GR4Chr1661 or C770_RS21675 [C770_GR4pC0561] or C770_GR4Chr2430 or C770_GR4Chr3382

21. L-alanine:oxaloacetate aminotransferase (MNXR14595_i), EC 2.6.1.12
   pyruvate + L-aspartate(1-) <=> L-alanine zwitterion + oxaloacetate  (intracellular)
   Genes: C770_GR4Chr1661 or C770_RS21675 [C770_GR4pC0561]

22. L-Glutamate:ammonia ligase (ADP-forming) (MNXR32767_i), EC 6.3.1.2
   H(+) + L-glutamine zwitterion + ADP + phosphate <=> NH4(+) + ATP + L-glutamate  (intracellular)
   Genes: C770_GR4Chr0097 or C770_GR4Chr0694 or C770_GR4Chr1679 or C770_GR4Chr2270 or C770_GR4Chr2608 or C770_GR4Chr2681 or C770_RS26645 [C770_GR4pD0179] or C770_GR4Chr1837

23. L-Glutamine amidohydrolase (MNXR32746_i), EC 1.4.1.13, 1.4.7.1, 3.5.1.2, 3.5.1.38, 4.3.3.6, 6.3.5.4, 6.3.5.5
   H2O + L-glutamine zwitterion <=> NH4(+) + L-glutamate  (intracellular)
   Genes: C770_GR4Chr1837 or C770_GR4Chr0097 or C770_GR4Chr0694 or C770_GR4Chr1679 or C770_GR4Chr2270 or C770_GR4Chr2608 or C770_GR4Chr2681 or C770_RS26645 [C770_GR4pD0179]

24. (S)-1-pyrroline-5-carboxylate:NAD+ oxidoreductase (MNXR32068_i), EC 1.5.1.-, 1.5.1.12
   2 H2O + (S)-1-pyrroline-5-carboxylate + NAD(+) <=> H(+) + NADH(2-) + L-glutamate  (intracellular)
   Genes: C770_GR4Chr0476

25. (S)-1-pyrroline-5-carboxylate:NADP+ oxidoreductase (MNXR32829_i), EC 1.5.1.12
   2 H2O + (S)-1-pyrroline-5-carboxylate + NADP(+) <=> H(+) + NADPH + L-glutamate  (intracellular)
   Genes: C770_GR4Chr0476

26. L-glutamine:D-fructose-6-phosphate isomerase (deaminating) (MNXR37162_i), EC 2.6.1.16
   L-glutamine zwitterion + beta-D-fructofuranose 6-phosphate(2-) <=> 2-ammonio-2-deoxy-D-glucopyranose 6-phosphate(1-) + L-glutamate  (intracellular)
   Genes: C770_GR4Chr0206 or C770_GR4Chr1697 or C770_RS23645 [C770_GR4pC0995]

27. L-Asparagine amidohydrolase (MNXR842_i), EC 3.5.1.1, 3.5.1.38, 3.5.5.4
   NH4(+) + L-aspartate(1-) <=> L-asparagine zwitterion + H2O  (intracellular)
   Genes: C770_RS27020 [C770_GR4pD0256] or C770_RS29935 [C770_GR4pD0846] or C770_RS31415 [C770_GR4pD1141]

28. Carbon-dioxide:ammonia ligase (ADP-forming,carbamate-phosphorylating) (MNXR6370_i), EC 6.3.4.16
   3 H(+) + carbamoyl phosphate(2-) + 2 ADP + phosphate <=> CO(2) + NH4(+) + H2O + 2 ATP  (intracellular)
   Genes: C770_RS24180 [C770_GR4pC1120]

29. Succinate-semialdehyde:NADP+ oxidoreductase (MNXR4910_i), EC 1.2.1.16, 1.2.1.79
   2 H(+) + succinate(2-) + NADPH <=> 4-oxobutanoate + H2O + NADP(+)  (intracellular)
   Genes: C770_RS18575 [C770_GR4pB164] or gabD [C770_GR4pC0380] or gabD [C770_GR4pC1051] or C770_RS24935 [C770_GR4pC1292] or gabD [C770_GR4pD0726] or C770_RS31825 [C770_GR4pD1224]

30. L-Citrulline:L-aspartate ligase (AMP-forming) (MNXR783_i), EC 6.3.4.5
   H(+) + diphosphate(3-) + AMP + (N(omega)-L-arginino)succinate(1-) <=> L-citrulline zwitterion + ATP + L-aspartate(1-)  (intracellular)
   Genes: C770_GR4Chr3296

31. 2-(Nomega-L-arginino)succinate arginine-lyase (fumarate-forming) (MNXR782_i), EC 4.3.2.1
   L-argininium(1+) + fumarate(2-) <=> (N(omega)-L-arginino)succinate(1-)  (intracellular)
   Genes: C770_GR4Chr2759 or C770_RS30205 [C770_GR4pD0900]